One subsystem of Path2Models BMID000000141365, a genome-scale metabolic model of Marinomonas posidonica (strain CECT 7376 / NCIMB 14433 / IVIA-Po-181): 25 reactions and 30 genes.
The model assigns no subsystems; reactions are grouped by the KEGG pathway of their KEGG reaction, so a group may be only a fragment of its pathway. Arrows are two-way because the pipeline did not curate directions.

1. dihydrofolate:NAD+ oxidoreductase, EC 1.5.1.3
   H(+) + NADH(2-) + folate ⇌ dihydrofolate(2-) + NAD(+)  (intracellular)
   Genes: Mar181_0627

2. 5,6,7,8-tetrahydrofolate:NAD+ oxidoreductase, EC 1.5.1.3
   H(+) + NADH(2-) + dihydrofolate(2-) ⇌ (6S)-5,6,7,8-tetrahydrofolate + NAD(+)  (intracellular)
   Genes: Mar181_0627 or Mar181_0947

3. 5,6,7,8-tetrahydrofolate:NAD+ oxidoreductase, EC 1.5.1.3
   2 H(+) + 2 NADH(2-) + folate ⇌ (6S)-5,6,7,8-tetrahydrofolate + 2 NAD(+)  (intracellular)
   Genes: Mar181_0627

4. 5,6,7,8-tetrahydrofolate:NADP+ oxidoreductase, EC 1.5.1.3
   H(+) + dihydrofolate(2-) + NADPH ⇌ NADP(+) + (6S)-5,6,7,8-tetrahydrofolate  (intracellular)
   Genes: Mar181_0627 or Mar181_0947 or MetaCyc_GI6N_641_MONOMER or MetaCyc_GI6N_978_MONOMER

5. dihydrofolate:NADP+ oxidoreductase, EC 1.5.1.3
   H(+) + NADPH + folate ⇌ dihydrofolate(2-) + NADP(+)  (intracellular)
   Genes: Mar181_0627

6. 7,8-dihydropteroate:L-glutamate ligase (ADP-forming), EC 6.3.2.12, 6.3.2.17
   H(+) + dihydrofolate(2-) + ADP + phosphate ⇌ ATP + L-glutamate + 7,8-dihydropteroate  (intracellular)
   Genes: Mar181_1607 or MetaCyc_GI6N_1660_MONOMER

7. 2-amino-4-hydroxy-6-hydroxymethyl-7,8-dihydropteridine-diphosphate:4-aminobenzoate 2-amino-4-hydroxydihydropteridine-6-methenyltransferase, EC 2.5.1.15
   2-Amino-4-hydroxy-6-hydroxymethyl-7,8-dihydropteridine diphosphate + 4-aminobenzoate ⇌ diphosphate(3-) + 7,8-dihydropteroate  (intracellular)
   Genes: Mar181_2850 or MetaCyc_GI6N_2941_MONOMER

8. 2-amino-4-hydroxy-6-hydroxymethyl-7,8-dihydropteridine:4-aminobenzoate 2-amino-4-hydroxydihydropteridine-6-methenyltransferase, EC 2.5.1.15
   H2O + 7,8-dihydropteroate ⇌ 4-aminobenzoate + 2-amino-6-(hydroxymethyl)-7,8-dihydropteridin-4-ol  (intracellular)
   Genes: Mar181_2850

9. ATP:2-amino-4-hydroxy-6-hydroxymethyl-7,8-dihydropteridine 6'-pyrophosphotransferase, EC 2.7.6.3
   H(+) + 2-Amino-4-hydroxy-6-hydroxymethyl-7,8-dihydropteridine diphosphate + AMP ⇌ ATP + 2-amino-6-(hydroxymethyl)-7,8-dihydropteridin-4-ol  (intracellular)
   Genes: Mar181_0305 or MetaCyc_GI6N_305_MONOMER

10. 2-amino-4-hydroxy-6-(D-erythro-1,2,3-trihydroxypropyl)-7,8-dihydropteridine glycolaldehyde-lyase, EC 4.1.2.25
   7,8-dihydroneopterin ⇌ glycolaldehyde + 2-amino-6-(hydroxymethyl)-7,8-dihydropteridin-4-ol  (intracellular)
   Genes: Mar181_2825 or MetaCyc_GI6N_2178_MONOMER or MetaCyc_GI6N_2915_MONOMER

11. 4-amino-4-deoxychorismate pyruvate-lyase, EC 4.1.3.38
   H(+) + pyruvate + 4-aminobenzoate ⇌ 4-amino-4-deoxychorismate(1-)  (intracellular)
   Genes: Mar181_1691 or MetaCyc_GI6N_1760_MONOMER or MetaCyc_GI6N_1759_MONOMER

12. chorismate:L-glutamine aminotransferase, EC 2.6.1.85
   chorismate(2-) + L-glutamine zwitterion ⇌ 4-amino-4-deoxychorismate(1-) + L-glutamate  (intracellular)
   Genes: Mar181_1115 or MetaCyc_GI6N_949_MONOMER or MetaCyc_GI6N_1579_MONOMER or MetaCyc_GI6N_1624_MONOMER or MetaCyc_GI6N_2590_MONOMER or MetaCyc_GI6N_1149_MONOMER

13. Tetrahydrofolyl-[Glu](n):L-glutamate gamma-ligase (ADP-forming), EC 6.3.2.17
   Tetrahydrofolyl-[Glu](n) + ATP + L-glutamate ⇌ Tetrahydrofolyl-[Glu](n) + ADP + phosphate  (intracellular)
   Genes: Mar181_1607

14. Tetrahydrofolate:L-glutamate gamma-ligase (ADP-forming), EC 6.3.2.17
   ATP + (6S)-5,6,7,8-tetrahydrofolate + L-glutamate ⇌ a tetrahydrofolate-glutamate + ADP + phosphate  (intracellular)
   Genes: Mar181_1607

15. GTP 8,9-lyase (cyclic pyranopterin monophosphate-forming), EC 4.1.99.18
   H2O + GTP ⇌ diphosphate(3-) + cyclic pyranopterin monophosphate hydrate  (intracellular)
   Genes: Mar181_1905 or Mar181_2590

16. R09395
   cyclic pyranopterin monophosphate hydrate + 2 a sulfur acceptor ⇌ Molybdopterin  (intracellular)
   Genes: Mar181_1903 or Mar181_1904

17. R04638, EC 3.6.1.-, 3.6.1.n4
   H2O + 7,8-dihydroneopterin 3'-triphosphate(4-) ⇌ H(+) + diphosphate(3-) + 7,8-dihydroneopterin 3'-phosphate(2-)  (intracellular)

18. R04621, EC 3.6.1.-
   phosphate + 7,8-dihydroneopterin ⇌ 7,8-dihydroneopterin 3'-phosphate(2-) + H2O  (intracellular)

19. 5,6,7,8-tetrahydrofolate:NADP+ oxidoreductase, EC 1.5.1.3
   2 H(+) + 2 NADPH + folate ⇌ 2 NADP(+) + (6S)-5,6,7,8-tetrahydrofolate  (intracellular)
   Genes: Mar181_0627

20. 7-aminomethyl-7-carbaguanine:NADP+ oxidoreductase, EC 1.7.1.13
   3 H(+) + 7-cyano-7-deazaguanine + 2 NADPH ⇌ 7-ammoniomethyl-7-deazaguanine + 2 NADP(+)  (intracellular)
   Genes: Mar181_1849 or MetaCyc_GI6N_1919_MONOMER

21. 2-Amino-4-hydroxy-6-(erythro-1,2,3-trihydroxypropyl) dihydropteridine triphosphate hydrolase, EC 3.5.4.16
   H(+) + H2O + 7,8-dihydroneopterin 3'-triphosphate(4-) ⇌ 2,5-Diamino-6-(5'-triphosphoryl-3',4'-trihydroxy-2'-oxopentyl)- amino-4-oxopyrimidine  (intracellular)
   Genes: Mar181_0948

22. 2,5-Diaminopyrimidine nucleoside triphosphate mutase, EC 3.5.4.16
   H(+) + triaminopyrimidine triphosphate ⇌ 2,5-Diamino-6-(5'-triphosphoryl-3',4'-trihydroxy-2'-oxopentyl)- amino-4-oxopyrimidine  (intracellular)
   Genes: Mar181_0948

23. GTP 8,9-hydrolase, EC 3.5.4.16
   H(+) + H2O + GTP ⇌ Formamidopyrimidine nucleoside triphosphate  (intracellular)
   Genes: Mar181_0948

24. formamidopyrimidine nucleoside triphosphate amidohydrolase, EC 3.5.4.16
   H2O + Formamidopyrimidine nucleoside triphosphate ⇌ 2 H(+) + formate + triaminopyrimidine triphosphate  (intracellular)
   Genes: Mar181_0948

25. 7-carboxy-7-carbaguanine:ammonia ligase (ADP-forming), EC 6.3.4.20
   H(+) + H2O + 7-cyano-7-deazaguanine + ADP + phosphate ⇌ NH4(+) + ATP + 7-carboxy-7-deazaguanine  (intracellular)
   Genes: Mar181_1881

Subsystem: Folate biosynthesis